Biosynthesis of various nucleotide sugars (AlexandruMihai18/Cellular-Signaling-Benchmark): genome-scale metabolic model of an organism or community that the file does not name
File rn00541.xml in the GitHub repository AlexandruMihai18/Cellular-Signaling-Benchmark.
Model of “Biosynthesis of various nucleotide sugars”
KGML comment: “Creation date: Feb 25, 2025 11:33:03 +0900 (GMT+9)” KGML version was: 0.72
This model has been automatically generated by KEGGtranslatorV2.5 (KEGGtranslator: visualizing and converting the KEGG PATHWAY database to various formats. Wrzodek C, Dräger A, Zell A. Bioinformatics. 2011, 27:2314-2315) using information coming from the KEGG PATHWAY Database ( original pathway).

The model has 119 reactions, 129 metabolites and 0 genes. Metabolites by compartment: biosynthesis of various nucleotide sugars 129.
The model file names no subsystems; reactions are grouped by the subsystem or pathway that their identifiers have in BiGG, VMH, KEGG or MetaCyc, so a group may be only a fragment of its pathway.

Subsystems (reactions, genes):
- Amino sugar and nucleotide sugar metabolism: 48, 0
- Reactions with no subsystem: 33, 0
- Lipopolysaccharide biosynthesis: 12, 0
- Polyketide sugar unit biosynthesis: 5, 0
- Streptomycin biosynthesis: 4, 0
- Fructose and mannose metabolism: 4, 0
- dTDP-3-acetamido-alpha-D-fucose biosynthesis: 3, 0
- Starch and sucrose metabolism: 2, 0
- Pentose and glucuronate interconversions: 2, 0
- enterobacterial common antigen biosynthesis: 2, 0
- UDP-N-acetyl-beta-L-fucosamine biosynthesis: 1, 0
- dTDP-N-acetylviosamine biosynthesis: 1, 0
- polymyxin resistance: 1, 0
- superpathway of (Kdo)2-lipid A biosynthesis: 1, 0